Organism: Saccharomyces cerevisiae
Category: Metabolite Pathway / Metabolic

Summary:
The biosynthesis of cardiolipin (CL) begins in the endoplasmic reticulum. Glycerone phosphate interacts with an NADPH resulting in the release of NADP and glycerol 3-phosphate. Glycerol 3-phosphate reacts with glycerol-3-phosphate O-acyltransferase resulting in the release of 1-acyl-sn-glycerol 3-phosphate (lysophosphatidic acid or LysoPA). The resulting compound reacts with an acyl-CoA via lysophosphatidate acyltransferase, resulting in the release of a phosphatidic acid (PA or 1,2-diacyl-sn-glycerol 3-phosphate). Phosphatidic acid is transported to the mitochondrial outer membrane. Once in, it gets transported into the mitochondrial inner membrane. The phosphatidic acid reacts with cytidine triphosphate through a phosphatidate cytidyltransferase resulting in the release of a CDP-diacylglycerol (CDP-DG). The resulting compound reacts with a glycerol 3-phosphate through a CDP-diacylglycerol-glycerol-3-phosphate 3-phosphatidyltransferase resulting in the release of cytidine monophosphate and phosphatidylglycerophosphate (PGP). PGP reacts with phosphatidylglycerophosphatase GEP4 resulting in the release of phosphatidylglycerol (PG). PG reacts with a CDP-DG through a cardiolipin synthase resulting in the release of CL and cytidine monophosphate. Cardiolipin remodelling begins with the removal of an acyl chain to form 1-monolysocardiolipin (1-MLCL) via the lipase Cld1p. This is followed by the enzyme Taz1p transferring an acyl chain from a phospholipid (e.g. phosphatidylcholine) to reform cardiolipin.

Proteins:
Glycerol-3-phosphate O-acyltransferase 2 (GPT2, P36148); Glycerol-3-phosphate O-acyltransferase 1 (SCT1, P32784); acyl-CoA:lyso-phospholipid acyltransferase (ALE1, Q08548); Probable 1-acyl-sn-glycerol-3-phosphate acyltransferase (SLC1, P33333); Lipase 4 (TGL4, P36165); Lysophosphatidic acid:oleoyl-CoA acyltransferase 1 (LOA1, Q06508); Lipase 5 (TGL5, Q12043); CDP-diacylglycerol--glycerol-3-phosphate 3-phosphatidyltransferase (PGS1, P25578); Phosphatidate cytidylyltransferase, mitochondrial (TAM41, P53230); Phosphatidylglycerophosphatase GEP4, mitochondrial (GEP4, P38812); Protein UPS1, mitochondrial (UPS1, Q05776); Mitochondrial distribution and morphology protein 34 (MDM34, P53083); Phosphatidate cytidylyltransferase (CDS1, P38221); Mitochondrial distribution and morphology protein 35 (MDM35, O60200); Maintenance of mitochondrial morphology protein 1 (MMM1, P41800); Mitochondrial distribution and morphology protein 10 (MDM10, P18409); Mitochondrial distribution and morphology protein 12 (MDM12, Q92328); Cardiolipin synthase (CMP-forming) (CRD1, Q07560); lipase Cldp1 (CENPK1137D_3078, N1P9W4); transacylase Taz1p (CENPK1137D_1833, N1NWI7)

Metabolites:
(2E)-Hexadecenoyl-CoA; 1-MLCL(0:0/16:0/16:0/16:0); 1-palmitoylglycerol 3-phosphate; 2-MLCL(16:0/16:0/16:0/0:0); CDP-DG(10:0/10:0); CDP-DG(24:1(9Z)/28:0); CL(10:0/10:0/24:1(9Z)/28:0); Coenzyme A; Cytidine monophosphate; Cytidine triphosphate; Glycerol 3-phosphate; Glycerone phosphate; Hydrogen Ion; NADP; NADPH; PA(10:0/10:0); PG(10:0/10:0); PGP(10:0/10:0); Palmityl-CoA; Phosphate; Pyrophosphate; Water

Reactions and transport:
1. Hydrogen Ion + Glycerone phosphate + NADPH => NADP + Glycerol 3-phosphate
2. (2E)-Hexadecenoyl-CoA + Glycerol 3-phosphate => Coenzyme A + 1-palmitoylglycerol 3-phosphate; catalysed by Glycerol-3-phosphate O-acyltransferase (GPT2, SCT1)
3. Palmityl-CoA + 1-palmitoylglycerol 3-phosphate => Coenzyme A + PA(10:0/10:0); catalysed by oleoyl-CoA: lysophosphatidate acyltransferase (LOA1, ALE1, TGL4, SLC1, TGL5)
4. Transport: PA(10:0/10:0) [Mitochondrial Outer Membrane] => PA(10:0/10:0) [Inner Membrane]; transporter: Ups1/Mdm35p heterodimer (UPS1, MDM35)
5. Transport: PA(10:0/10:0) [Endoplasmic Reticulum] => PA(10:0/10:0) [Mitochondrial Outer Membrane]; transporter: ERMES COMPLEX (MMM1, MDM12, MDM10, MDM34)
6. Cytidine triphosphate + Hydrogen Ion + PA(10:0/10:0) => CDP-DG(10:0/10:0) + Pyrophosphate; catalysed by Phosphatidate cytidylyltransferase (CDS1, TAM41); EC 2.7.7.41
7. CDP-DG(10:0/10:0) + Glycerol 3-phosphate => Cytidine monophosphate + PGP(10:0/10:0) + Hydrogen Ion; catalysed by CDP-diacylglycerol--glycerol-3-phosphate 3-phosphatidyltransferase (PGS1); EC 2.7.8.5
8. PGP(10:0/10:0) + Water => PG(10:0/10:0) + Phosphate; catalysed by Phosphatidylglycerophosphatase GEP4, mitochondrial (GEP4); EC 3.1.3.27
9. PG(10:0/10:0) + CDP-DG(24:1(9Z)/28:0) => Cytidine monophosphate + CL(10:0/10:0/24:1(9Z)/28:0) + Hydrogen Ion; catalysed by Cardiolipin synthase (CMP-forming) (CRD1); EC 2.7.8.41
10. CL(10:0/10:0/24:1(9Z)/28:0) => CL(10:0/10:0/24:1(9Z)/28:0) (the change is not specified)
11. CL(10:0/10:0/24:1(9Z)/28:0) => 1-MLCL(0:0/16:0/16:0/16:0); catalysed by lipase Cldp1 (CENPK1137D_3078)
12. 1-MLCL(0:0/16:0/16:0/16:0) => 2-MLCL(16:0/16:0/16:0/0:0)
13. 2-MLCL(16:0/16:0/16:0/0:0) => 2-MLCL(16:0/16:0/16:0/0:0) (the change is not specified)
14. 2-MLCL(16:0/16:0/16:0/0:0) => CL(10:0/10:0/24:1(9Z)/28:0); catalysed by transacylase Taz1p (CENPK1137D_1833)

References:
PMID 8196651, PMID 7961476, PMID 15210723, PMID 7476212, PMID 8789261, PMID 9169874, PMID 11544256, PMID 8196765, PMID 24374639, PMID 7608137, PMID 1332308, PMID 8972579, PMID 8203164

Pathway: Cardiolipin Biosynthesis CL(10:0/10:0/24:1(9Z)/28:0) (SMP0002927, PW003725)